Fructose and mannose metabolism in an organism or community that the file does not name
Subsystem of 1338 (emmaatlls/git_repository_emma), a genome-scale metabolic model of an organism or community that the file does not name. It holds 6 reactions and 6 genes.
The model file names no subsystems; reactions are grouped by the subsystem or pathway that their identifiers have in BiGG, VMH, KEGG or MetaCyc, so a group may be only a fragment of its pathway.

- CTP + D-Fructose 6-phosphate => CDP + D-Fructose 1,6-bisphosphate + H+ in the cytosol. CD6P, encoded by JHFHOD_01515.
- D-Fructose 1-phosphate <=> Dihydroxyacetone phosphate + D-Glyceraldehyde in the cytosol. D Fructose 1 phosphate D glyceraldehyde 3 phosphate lyase (EC 4.1.2.13), encoded by JHFHOD_04650. Rhea 30851, 30852; KEGG R02568; MetaNetX MNXR99460.
- D-Fructose 6-phosphate + ITP => D-Fructose 1,6-bisphosphate + H+ + IDP in the cytosol. ID6P, encoded by JHFHOD_01515.
- GTP + H+ + D-Mannose 1-phosphate => GDP-D-mannose + Diphosphate in the cytosol. Mannose 1 phosphate guanylyltransferase (EC 2.7.7.13), encoded by JHFHOD_00418 or JHFHOD_01453 or JHFHOD_02939. Rhea 15229, 15230; KEGG R00885; MetaNetX MNXR101375.
- NAD+ + D-Sorbitol => D-Fructose + H+ + NADH in the cytosol. D sorbitol dehydrogenase  D fructose producing (EC 1.1.1.14, 1.1.1.15), encoded by JHFHOD_05016. Rhea 33031, 33032; KEGG R00875; MetaNetX MNXR104283.
- D-Fructose 6-phosphate + UTP => D-Fructose 1,6-bisphosphate + H+ + UDP in the cytosol. UTP:D-fructose-6-phosphate 1-phosphotransferase EC:2.7.1.11, encoded by JHFHOD_01515. MetaNetX MNXR105312.

Genes: JHFHOD_01515, JHFHOD_04650, JHFHOD_00418, JHFHOD_01453, JHFHOD_02939, JHFHOD_05016